One subsystem of KBase model GCF_000236665.1, a genome-scale metabolic model of Azospira oryzae PS: 5 reactions and 9 genes.
The model file names no subsystems; reactions are grouped by the subsystem or pathway that their identifiers have in BiGG, VMH, KEGG or MetaCyc, so a group may be only a fragment of its pathway.

reaction | equation | compartment | EC | gene rule | PMID
dTTP:alpha-D-glucose-1-phosphate thymidylyltransferase | Glucose-1-phosphate + TTP <-> PPi + dTDPglucose | cytosol | 2.7.7.24 | DSUI_RS09500 and DSUI_RS07745 | -
dTDPglucose 4,6-hydro-lyase | dTDPglucose -> H2O + dTDP-4-oxo-6-deoxy-D-glucose | cytosol | 4.2.1.46 | DSUI_RS09490 and DSUI_RS01920 | -
dTDP-4-dehydro-6-deoxy-D-glucose 3,5-epimerase | dTDP-4-oxo-6-deoxy-D-glucose <-> dTDP-4-oxo-L-rhamnose | cytosol | 5.1.3.13 | DSUI_RS00350 and DSUI_RS09505 | -
dTDP-6-deoxy-L-mannose:NADP+ 4-oxidoreductase | NADP + dTDP-rhamnose <-> NADPH + H+ + dTDP-4-oxo-L-rhamnose | cytosol | 1.1.1.133 | DSUI_RS09495 | -
1D-myo-Inositol 3-phosphate phosphohydrolase | H2O + Inositol 3-phosphate -> Phosphate + L-Inositol | cytosol | 3.1.3.25 | DSUI_RS11520 and DSUI_RS07630 | -

Genes: DSUI_RS00350, DSUI_RS09505, DSUI_RS09490, DSUI_RS01920, DSUI_RS09500, DSUI_RS07745, DSUI_RS11520, DSUI_RS07630, DSUI_RS09495

Subsystem: Streptomycin biosynthesis